Cardiolipin Biosynthesis CL(8:0/17:0/a-21:0/a-21:0) (SMP0224120)

Organism: Homo sapiens
Category: Metabolite Pathway / Metabolic

Reactions among these elements
1. Dihydroxyacetone phosphate + NADH => Glycerol 3-phosphate + NAD; catalysed by Glycerol-3-phosphate dehydrogenase [NAD(+)], cytoplasmic (GPD1)
2. Octanoyl-CoA + Glycerol 3-phosphate => Coenzyme A + LysoPA(8:0/0:0); catalysed by Glycerol-3-phosphate acyltransferase (GPAM)
3. LysoPA(8:0/0:0) + Heptadecanoyl-CoA => Coenzyme A + PA(8:0/17:0); catalysed by 1-Acyl-sn-glycerol-3-phosphate acyltransferase epsilon

Proteins
Glycerol-3-phosphate dehydrogenase [NAD(+)], cytoplasmic (GPD1, P21695); 1-Acyl-sn-glycerol-3-phosphate acyltransferase epsilon (AGPAT5, Q9NUQ2); Phosphatidate cytidylyltransferase 2 (CDS2, O95674); CDP-diacylglycerol--glycerol-3-phosphate 3-phosphatidyltransferase, mitochondrial (PGS1, Q32NB8); Phosphatidylglycerophosphatase and protein-tyrosine phosphatase 1 (PTPMT1, Q8WUK0); Cardiolipin synthase (CRLS1, Q9UJA2); Glycerol-3-phosphate acyltransferase

Genes in the diagram
GPAM

Metabolites
CDP-DG(a-21:0/a-21:0); Coenzyme A; Cytidine monophosphate; Cytidine triphosphate; Dihydroxyacetone phosphate; Glycerol 3-phosphate; Heptadecanoyl-CoA; Hydrogen Ion; LysoPA(8:0/0:0); NAD; NADH; Octanoyl-CoA; PA(8:0/17:0); PG(16:0/16:0); Phosphate; Pyrophosphate; Water

Summary
Cardiolipin (CL) is an important component of the inner mitochondrial membrane where it constitutes about 20% of the total lipid composition. It is essential for the optimal function of numerous enzymes that are involved in mitochondrial energy metabolism (Wikipedia). Cardiolipin biosynthesis occurs mainly in the mitochondria, but there also exists an alternative synthesis route for CDP-diacylglycerol that takes place in the endoplasmic reticulum. This second route may supplement this pathway. All membrane-localized enzymes are coloured dark green in the image. First, dihydroxyacetone phosphate (or glycerone phosphate) from glycolysis is used by the cytosolic enzyme glycerol-3-phosphate dehydrogenase [NAD(+)] to synthesize sn-glycerol 3-phosphate. Second, the mitochondrial outer membrane enzyme glycerol-3-phosphate acyltransferase esterifies an acyl-group to the sn-1 position of sn-glycerol 3-phosphate to form 1-acyl-sn-glycerol 3-phosphate (lysophosphatidic acid or LPA). Third, the enzyme 1-acyl-sn-glycerol-3-phosphate acyltransferase converts LPA into phosphatidic acid (PA or 1,2-diacyl-sn-glycerol 3-phosphate) by esterifying an acyl-group to the sn-2 position of the glycerol backbone. PA is then transferred to the inner mitochondrial membrane to continue cardiolipin synthesis. Fourth, magnesium-dependent phosphatidate cytidylyltransferase catalyzes the conversion of PA into CDP-diacylglycerol. Fifth, CDP-diacylglycerol--glycerol-3-phosphate 3-phosphatidyltransferase synthesizes phosphatidylglycerophosphate (PGP). Sixth, phosphatidylglycerophosphatase and protein-tyrosine phosphatase dephosphorylates PGP to form phosphatidylglycerol (PG). Last, cardiolipin synthase catalyzes the synthesis of cardiolipin by transferring a phosphatidyl group from a second CDP-diacylglycerol to PG. It requires a divalent metal cation cofactor.

References
PMID 16678169, PMID 21173190, PMID 22409430, PMID 16460752, PMID 24549054, PMID 7772607, PMID 14702039, PMID 17974005